Cofactor and Prosthetic Group Biosynthesis in an organism or community that the file does not name
Subsystem of bin51.mdl (vicru93/Community-scale-metabolic-modelling-in-AD), a genome-scale metabolic model of an organism or community that the file does not name. It holds 8 reactions and 4 genes.
The model file names no subsystems; reactions are grouped by the subsystem or pathway that their identifiers have in BiGG, VMH, KEGG or MetaCyc, so a group may be only a fragment of its pathway.

1. 1-Deoxy-D-xylulose kinase (rxn08380_c0), EC 2.7.1.-
   ATP + 1-Deoxy-D-xylulose -> ADP + H+ + 1-deoxy-D-xylulose5-phosphate  (cytosol)
   Genes: bin51.fa_assembly.RAST.CDS.900_mRNA and bin51.fa_assembly.RAST.CDS.900

2. Cobalt-precorrin-2 C(20)-methyltransferase (rxn04046_c0), EC 2.1.1.151
   S-Adenosyl-L-methionine + 2 H+ + Cobalt-precorrin 2 <-> S-Adenosyl-homocysteine + Cobalt-precorrin 3  (cytosol)
   Genes: bin51.fa_assembly.RAST.CDS.2309 and bin51.fa_assembly.RAST.CDS.2309_mRNA

3. 2-octaprenyl-6-methoxyphenol hydroxylase (anaerobic) (rxn09043_c0)
   2-Octaprenyl-6-methoxyphenol + 3 H2O + 2 ATP + NAD -> 2-Octaprenyl-6-methoxy-1,4-benzoquinol + NADH + 2 ADP + 2 Phosphate + 3 H+  (cytosol)

4. 2C-methyl-D-erythritol 2,4 cyclodiphosphate dehydratase (rxn05293_c0)
   NADH + H+ + 2-C-methyl-D-erythritol2-4-cyclodiphosphate -> H2O + NAD + 1-Hydroxy-2-methyl-2-butenyl 4-diphosphate  (cytosol)

5. protoporphyrinogen oxidase (anaerobic) (rxn09180_c0), EC 1.3.3.4
   ProtoporphyrinogenIX + 3 Fumarate -> Protoporphyrin + 3 Succinate  (cytosol)

6. S-adenosylmethione:2-demethylmenaquinone methyltransferase (rxn10094_c0)
   S-Adenosyl-L-methionine + 2-Demethylmenaquinone 8 -> S-Adenosyl-homocysteine + H+ + Menaquinone 8  (cytosol)

7. 2-Octaprenyl-3-methyl-6-methoxy-1,4-benzoquinol hydroxylase (anaerobic) (rxn09041_c0)
   2-Octaprenyl3-methyl-6-methoxy- 1,4-benzoquinol + 3 H2O + 2 ATP + NAD -> NADH + 2 ADP + 2 Phosphate + 3 H+ + 2-Octaprenyl-3-methyl-5-hydroxy-6-methoxy-1,4-benzoquinol  (cytosol)

8. 2-Octaprenylphenol hydroxylase (anaerobic) (rxn09045_c0)
   2-Octaprenylphenol + 3 H2O + 2 ATP + NAD -> 2-Octaprenyl-6-hydroxyphenol + NADH + 2 ADP + 2 Phosphate + 3 H+  (cytosol)